A KEGG organism pathway
Organism: Burkholderia mallei 6 (Prokaryotes > Bacteria > Betaproteobacteria > Burkholderia)
Derived from the reference map by orthology, which does not show that the pathway is active here.

Reaction sequence 1
Step 1: Pyruvate => (S)-2-Acetolactate. (S)-2-Acetolactate + CO2 <=> 2 Pyruvate (R00226, EC 2.2.1.6). Catalysed by acetolactate synthase I/II/III large subunit: ilvB (DM78_2390), DM78_3323, DM78_36, DM78_4652; acetolactate synthase I/III small subunit: ilvN (DM78_2389).
Step 2: (S)-2-Acetolactate <=> 3-Hydroxy-3-methyl-2-oxobutanoic acid (R05071, EC 1.1.1.86). Catalysed by ketol-acid reductoisomerase: ilvC (DM78_2388).
Step 3: 3-Hydroxy-3-methyl-2-oxobutanoic acid => (R)-2,3-Dihydroxy-3-methylbutanoate. (R)-2,3-Dihydroxy-3-methylbutanoate + NADP+ <=> 3-Hydroxy-3-methyl-2-oxobutanoic acid + NADPH + H+ (R04440, EC 1.1.1.86). Catalysed by ketol-acid reductoisomerase: ilvC.
- Alternative to steps 2-3: (S)-2-Acetolactate => (R)-2,3-Dihydroxy-3-methylbutanoate. (R)-2,3-Dihydroxy-3-methylbutanoate + NADP+ <=> (S)-2-Acetolactate + NADPH + H+ (R04439, EC 1.1.1.86). Catalysed by ketol-acid reductoisomerase: ilvC.
Step 4: (R)-2,3-Dihydroxy-3-methylbutanoate => 3-Methyl-2-oxobutanoic acid. (R)-2,3-Dihydroxy-3-methylbutanoate <=> 3-Methyl-2-oxobutanoic acid + H2O (R04441, EC 4.2.1.9). Catalysed by dihydroxy-acid dehydratase: ilvD (DM78_1258).
Step 5: 3-Methyl-2-oxobutanoic acid <=> L-Valine. L-Valine + 2-Oxoglutarate <=> 3-Methyl-2-oxobutanoic acid + L-Glutamate (R01214, EC 2.6.1.42). Catalysed by branched-chain amino acid aminotransferase: ilvE (DM78_305).
Step 6: New starting compound: 2-Oxobutanoate => (S)-2-Aceto-2-hydroxybutanoate. Pyruvate + 2-Oxobutanoate <=> (S)-2-Aceto-2-hydroxybutanoate + CO2 (R08648, EC 2.2.1.6). Catalysed by acetolactate synthase I/II/III large subunit: ilvB, DM78_3323, DM78_36, DM78_4652; acetolactate synthase I/III small subunit: ilvN.
Step 7: (S)-2-Aceto-2-hydroxybutanoate <=> (R)-3-Hydroxy-3-methyl-2-oxopentanoate (R05069, EC 1.1.1.86). Catalysed by ketol-acid reductoisomerase: ilvC.
Step 8: (R)-3-Hydroxy-3-methyl-2-oxopentanoate => (R)-2,3-Dihydroxy-3-methylpentanoate. (R)-2,3-Dihydroxy-3-methylpentanoate + NADP+ <=> (R)-3-Hydroxy-3-methyl-2-oxopentanoate + NADPH + H+ (R05068, EC 1.1.1.86). Catalysed by ketol-acid reductoisomerase: ilvC.
Step 9: (R)-2,3-Dihydroxy-3-methylpentanoate => (S)-3-Methyl-2-oxopentanoic acid. (R)-2,3-Dihydroxy-3-methylpentanoate <=> (S)-3-Methyl-2-oxopentanoic acid + H2O (R05070, EC 4.2.1.9). Catalysed by dihydroxy-acid dehydratase: ilvD.
Step 10: (S)-3-Methyl-2-oxopentanoic acid <=> L-Isoleucine. L-Isoleucine + 2-Oxoglutarate <=> (S)-3-Methyl-2-oxopentanoic acid + L-Glutamate (R02199, EC 2.6.1.42). Catalysed by branched-chain amino acid aminotransferase: ilvE.

Reaction sequence 2
Step 1: L-Aspartate => 4-Phospho-L-aspartate. ATP + L-Aspartate <=> ADP + 4-Phospho-L-aspartate (R00480, EC 2.7.2.4). Catalysed by aspartate kinase: DM78_1955.
Step 2: 4-Phospho-L-aspartate => L-Aspartate 4-semialdehyde. L-Aspartate 4-semialdehyde + Orthophosphate + NADP+ <=> 4-Phospho-L-aspartate + NADPH + H+ (R02291, EC 1.2.1.11). Catalysed by aspartate-semialdehyde dehydrogenase: asd (DM78_4232).
Step 3: L-Aspartate 4-semialdehyde => (2S,4S)-4-Hydroxy-2,3,4,5-tetrahydrodipicolinate. L-Aspartate 4-semialdehyde + Pyruvate <=> (2S,4S)-4-Hydroxy-2,3,4,5-tetrahydrodipicolinate + H2O (R10147, EC 4.3.3.7). Catalysed by 4-hydroxy-tetrahydrodipicolinate synthase: dapA (DM78_1975), DM78_2529.
Step 4: (2S,4S)-4-Hydroxy-2,3,4,5-tetrahydrodipicolinate => 2,3,4,5-Tetrahydrodipicolinate. 2,3,4,5-Tetrahydrodipicolinate + NAD+ + H2O <=> (2S,4S)-4-Hydroxy-2,3,4,5-tetrahydrodipicolinate + NADH + H+ (R04198, EC 1.17.1.8). Catalysed by 4-hydroxy-tetrahydrodipicolinate reductase: dapB (DM78_630). Alternatively: 2,3,4,5-Tetrahydrodipicolinate + NADP+ + H2O <=> (2S,4S)-4-Hydroxy-2,3,4,5-tetrahydrodipicolinate + NADPH + H+ (R04199, EC 1.17.1.8). Catalysed by 4-hydroxy-tetrahydrodipicolinate reductase: dapB.
Step 5: 2,3,4,5-Tetrahydrodipicolinate => N-Succinyl-2-L-amino-6-oxoheptanedioate. Succinyl-CoA + 2,3,4,5-Tetrahydrodipicolinate + H2O <=> CoA + N-Succinyl-2-L-amino-6-oxoheptanedioate (R04365, EC 2.3.1.117). Catalysed by 2,3,4,5-tetrahydropyridine-2,6-dicarboxylate N-succinyltransferase: dapD (DM78_1880).
Step 6: N-Succinyl-2-L-amino-6-oxoheptanedioate => N-Succinyl-LL-2,6-diaminoheptanedioate. N-Succinyl-LL-2,6-diaminoheptanedioate + 2-Oxoglutarate <=> N-Succinyl-2-L-amino-6-oxoheptanedioate + L-Glutamate (R04475, EC 2.6.1.17). Catalysed by acetylornithine/N-succinyldiaminopimelate aminotransferase: DM78_1238, argD (DM78_2519); N-succinyldiaminopimelate aminotransferase: dapC (DM78_1879).
Step 7: N-Succinyl-LL-2,6-diaminoheptanedioate => LL-2,6-Diaminoheptanedioate. N-Succinyl-LL-2,6-diaminoheptanedioate + H2O <=> Succinate + LL-2,6-Diaminoheptanedioate (R02734, EC 3.5.1.18). Catalysed by succinyl-diaminopimelate desuccinylase: dapE (DM78_1882).
Step 8: LL-2,6-Diaminoheptanedioate <=> meso-2,6-Diaminoheptanedioate (R02735, EC 5.1.1.7). Catalysed by diaminopimelate epimerase: dapF (DM78_2733).
Step 9: meso-2,6-Diaminoheptanedioate => L-Lysine. meso-2,6-Diaminoheptanedioate <=> L-Lysine + CO2 (R00451, EC 4.1.1.20). Catalysed by diaminopimelate decarboxylase: DM78_3001, lysA (DM78_3112), DM78_4039.

Reaction sequence 3
Step 1: 5-Phospho-alpha-D-ribose 1-diphosphate => 1-(5-Phospho-D-ribosyl)-ATP. 1-(5-Phospho-D-ribosyl)-ATP + Diphosphate <=> ATP + 5-Phospho-alpha-D-ribose 1-diphosphate (R01071, EC 2.4.2.17). Catalysed by ATP phosphoribosyltransferase: hisG (DM78_148); ATP phosphoribosyltransferase regulatory subunit: hisZ (DM78_1665).
Step 2: 1-(5-Phospho-D-ribosyl)-ATP => Phosphoribosyl-AMP. 1-(5-Phospho-D-ribosyl)-ATP + H2O <=> Phosphoribosyl-AMP + Diphosphate (R04035, EC 3.6.1.31). Catalysed by phosphoribosyl-ATP pyrophosphohydrolase: hisE (DM78_157).
Step 3: Phosphoribosyl-AMP => 5-(5-Phospho-D-ribosylaminoformimino)-1-(5-phosphoribosyl)-imidazole-4-carboxamide. Phosphoribosyl-AMP + H2O <=> 5-(5-Phospho-D-ribosylaminoformimino)-1-(5-phosphoribosyl)-imidazole-4-carboxamide (R04037, EC 3.5.4.19). Catalysed by phosphoribosyl-AMP cyclohydrolase: DM78_156.
Step 4: 5-(5-Phospho-D-ribosylaminoformimino)-1-(5-phosphoribosyl)-imidazole-4-carboxamide <=> N-(5'-Phospho-D-1'-ribulosylformimino)-5-amino-1-(5''-phospho-D-ribosyl)-4-imidazolecarboxamide (R04640, EC 5.3.1.16). Catalysed by phosphoribosylformimino-5-aminoimidazole carboxamide ribotide isomerase: hisA (DM78_154).
Step 5: N-(5'-Phospho-D-1'-ribulosylformimino)-5-amino-1-(5''-phospho-D-ribosyl)-4-imidazolecarboxamide => D-erythro-1-(Imidazol-4-yl)glycerol 3-phosphate. N-(5'-Phospho-D-1'-ribulosylformimino)-5-amino-1-(5''-phospho-D-ribosyl)-4-imidazolecarboxamide + L-Glutamine <=> D-erythro-1-(Imidazol-4-yl)glycerol 3-phosphate + 1-(5'-Phosphoribosyl)-5-amino-4-imidazolecarboxamide + L-Glutamate (R04558, EC 4.3.2.10). Catalysed by imidazole glycerol-phosphate synthase subunit HisF: hisF (DM78_155); imidazole glycerol-phosphate synthase subunit HisH: hisH (DM78_153).
Step 6: D-erythro-1-(Imidazol-4-yl)glycerol 3-phosphate => 3-(Imidazol-4-yl)-2-oxopropyl phosphate. D-erythro-1-(Imidazol-4-yl)glycerol 3-phosphate <=> 3-(Imidazol-4-yl)-2-oxopropyl phosphate + H2O (R03457, EC 4.2.1.19). Catalysed by imidazoleglycerol-phosphate dehydratase: DM78_151.
Step 7: 3-(Imidazol-4-yl)-2-oxopropyl phosphate => L-Histidinol phosphate. L-Histidinol phosphate + 2-Oxoglutarate <=> 3-(Imidazol-4-yl)-2-oxopropyl phosphate + L-Glutamate (R03243, EC 2.6.1.9). Catalysed by histidinol-phosphate aminotransferase: hisC (DM78_150), DM78_1500, hisC (DM78_752).
Step 8: L-Histidinol phosphate => L-Histidinol. L-Histidinol phosphate + H2O <=> L-Histidinol + Orthophosphate (R03013, EC 3.1.3.15). Catalysed by histidinol-phosphatase: DM78_2690.
Step 9: L-Histidinol => L-Histidinal. L-Histidinol + NAD+ <=> L-Histidinal + NADH + H+ (R03012, EC 1.1.1.23). Catalysed by histidinol dehydrogenase: hisD (DM78_149).
Step 10: L-Histidinal => L-Histidine. L-Histidinal + H2O + NAD+ <=> L-Histidine + NADH + H+ (R01163, EC 1.1.1.23). Catalysed by histidinol dehydrogenase: hisD.

Reaction sequence 4
Step 1: Phosphoenolpyruvate + D-Erythrose 4-phosphate => 2-Dehydro-3-deoxy-D-arabino-heptonate 7-phosphate. Phosphoenolpyruvate + D-Erythrose 4-phosphate + H2O <=> 2-Dehydro-3-deoxy-D-arabino-heptonate 7-phosphate + Orthophosphate (R01826, EC 2.5.1.54). Catalysed by 3-deoxy-7-phosphoheptulonate synthase: DM78_2709, DM78_3703.
Step 2: 2-Dehydro-3-deoxy-D-arabino-heptonate 7-phosphate => 3-Dehydroquinate. 2-Dehydro-3-deoxy-D-arabino-heptonate 7-phosphate <=> 3-Dehydroquinate + Orthophosphate (R03083, EC 4.2.3.4). Catalysed by 3-dehydroquinate synthase: aroB (DM78_119).
Step 3: 3-Dehydroquinate => 3-Dehydroshikimate. 3-Dehydroquinate <=> 3-Dehydroshikimate + H2O (R03084, EC 4.2.1.10). Catalysed by 3-dehydroquinate dehydratase II: aroQ (DM78_4001), aroQ (DM78_672).
Step 4: 3-Dehydroshikimate => Shikimate. Shikimate + NADP+ <=> 3-Dehydroshikimate + NADPH + H+ (R02413, EC 1.1.1.25). Catalysed by shikimate dehydrogenase: aroE (DM78_666).
Step 5: Shikimate => Shikimate 3-phosphate. ATP + Shikimate <=> ADP + Shikimate 3-phosphate (R02412, EC 2.7.1.71). Catalysed by shikimate kinase: DM78_118.
Step 6: Shikimate 3-phosphate => 5-O-(1-Carboxyvinyl)-3-phosphoshikimate. Phosphoenolpyruvate + Shikimate 3-phosphate <=> Orthophosphate + 5-O-(1-Carboxyvinyl)-3-phosphoshikimate (R03460, EC 2.5.1.19). Catalysed by 3-phosphoshikimate 1-carboxyvinyltransferase: aroA (DM78_1039), DM78_356, aroA (DM78_357).
Step 7: 5-O-(1-Carboxyvinyl)-3-phosphoshikimate => Chorismate. 5-O-(1-Carboxyvinyl)-3-phosphoshikimate <=> Chorismate + Orthophosphate (R01714, EC 4.2.3.5). Catalysed by chorismate synthase: aroC (DM78_2118).

Reaction sequence 5
Step 1: Chorismate => Anthranilate. Chorismate + Ammonia <=> Anthranilate + Pyruvate + H2O (R00985, EC 4.1.3.27). Catalysed by anthranilate synthase component I: trpE (DM78_3590); anthranilate synthase component II: DM78_3589. Alternatively: Chorismate + L-Glutamine <=> Anthranilate + Pyruvate + L-Glutamate (R00986, EC 4.1.3.27). Catalysed by anthranilate synthase component I: trpE; anthranilate synthase component II: DM78_3589.
Step 2: Anthranilate => N-(5-Phospho-D-ribosyl)anthranilate. N-(5-Phospho-D-ribosyl)anthranilate + Diphosphate <=> Anthranilate + 5-Phospho-alpha-D-ribose 1-diphosphate (R01073, EC 2.4.2.18). Catalysed by anthranilate phosphoribosyltransferase: trpD (DM78_3588).
Step 3: N-(5-Phospho-D-ribosyl)anthranilate <=> 1-(2-Carboxyphenylamino)-1-deoxy-D-ribulose 5-phosphate (R03509, EC 5.3.1.24). Catalysed by phosphoribosylanthranilate isomerase: DM78_4229.
Step 4: 1-(2-Carboxyphenylamino)-1-deoxy-D-ribulose 5-phosphate => Indoleglycerol phosphate. 1-(2-Carboxyphenylamino)-1-deoxy-D-ribulose 5-phosphate <=> Indoleglycerol phosphate + CO2 + H2O (R03508, EC 4.1.1.48). Catalysed by indole-3-glycerol phosphate synthase: DM78_3587.
Step 5: Indoleglycerol phosphate => L-Tryptophan. L-Serine + Indoleglycerol phosphate <=> L-Tryptophan + D-Glyceraldehyde 3-phosphate + H2O (R02722, EC 4.2.1.20). Catalysed by tryptophan synthase alpha chain: trpA (DM78_4226); tryptophan synthase beta chain: trpB (DM78_4228).

Reaction sequence 6
Step 1: L-Glutamate => N-Acetyl-L-glutamate. Acetyl-CoA + L-Glutamate <=> CoA + N-Acetyl-L-glutamate (R00259, EC 2.3.1.1). Catalysed by glutamate N-acetyltransferase / amino-acid N-acetyltransferase: argJ (DM78_714); amino-acid N-acetyltransferase: argA (DM78_2049).
Step 2: N-Acetyl-L-glutamate => N-Acetyl-L-glutamate 5-phosphate. ATP + N-Acetyl-L-glutamate <=> ADP + N-Acetyl-L-glutamate 5-phosphate (R02649, EC 2.7.2.8). Catalysed by acetylglutamate kinase: argB (DM78_2721).
Step 3: N-Acetyl-L-glutamate 5-phosphate => N-Acetyl-L-glutamate 5-semialdehyde. N-Acetyl-L-glutamate 5-semialdehyde + Orthophosphate + NADP+ <=> N-Acetyl-L-glutamate 5-phosphate + NADPH + H+ (R03443, EC 1.2.1.38). Catalysed by N-acetyl-gamma-glutamyl-phosphate reductase: argC (DM78_3047).
Step 4: N-Acetyl-L-glutamate 5-semialdehyde => N-Acetylornithine. N-Acetylornithine + 2-Oxoglutarate <=> N-Acetyl-L-glutamate 5-semialdehyde + L-Glutamate (R02283, EC 2.6.1.11). Catalysed by acetylornithine/N-succinyldiaminopimelate aminotransferase: DM78_1238, argD.
Step 5: N-Acetylornithine => L-Ornithine. N-Acetylornithine + H2O <=> Acetate + L-Ornithine (R00669, EC 3.5.1.16). Catalysed by acetylornithine deacetylase: argE (DM78_1811). Alternatively: N-Acetylornithine + L-Glutamate <=> L-Ornithine + N-Acetyl-L-glutamate (R02282, EC 2.3.1.35). Catalysed by glutamate N-acetyltransferase / amino-acid N-acetyltransferase: argJ.

Reaction sequence 7
Step 1: Glycerone phosphate <=> D-Glyceraldehyde 3-phosphate. D-Glyceraldehyde 3-phosphate <=> Glycerone phosphate (R01015, EC 5.3.1.1). Catalysed by triosephosphate isomerase (TIM): tpiA (DM78_2377).
Step 2: D-Glyceraldehyde 3-phosphate <=> 3-Phospho-D-glyceroyl phosphate. D-Glyceraldehyde 3-phosphate + Orthophosphate + NAD+ <=> 3-Phospho-D-glyceroyl phosphate + NADH + H+ (R01061, EC 1.2.1.12). Catalysed by glyceraldehyde 3-phosphate dehydrogenase (phosphorylating): gap (DM78_642).
Step 3: 3-Phospho-D-glyceroyl phosphate <=> 3-Phospho-D-glycerate. ATP + 3-Phospho-D-glycerate <=> ADP + 3-Phospho-D-glyceroyl phosphate (R01512, EC 2.7.2.3). Catalysed by phosphoglycerate kinase: DM78_302.
Step 4: 3-Phospho-D-glycerate <=> 2-Phospho-D-glycerate. 2-Phospho-D-glycerate <=> 3-Phospho-D-glycerate (R01518, EC 5.4.2.11). Catalysed by 2,3-bisphosphoglycerate-dependent phosphoglycerate mutase: gpmA (DM78_2950); 2,3-bisphosphoglycerate-dependent phosphoglycerate mutase: DM78_532.
Step 5: 2-Phospho-D-glycerate <=> Phosphoenolpyruvate. 2-Phospho-D-glycerate <=> Phosphoenolpyruvate + H2O (R00658, EC 4.2.1.11). Catalysed by enolase 1/2/3: eno (DM78_1987).
Step 6: Phosphoenolpyruvate => Pyruvate. ATP + Pyruvate <=> ADP + Phosphoenolpyruvate (R00200, EC 2.7.1.40). Catalysed by pyruvate kinase: pyk (DM78_301).

Reaction sequence 8
Step 1: L-Aspartate => 4-Phospho-L-aspartate. Reaction R00480 (DM78_1955), as in step 1 of reaction sequence 2.
Step 2: 4-Phospho-L-aspartate => L-Aspartate 4-semialdehyde. Reaction R02291 (asd), as in step 2 of reaction sequence 2.
Step 3: L-Aspartate 4-semialdehyde => L-Homoserine. L-Homoserine + NAD+ <=> L-Aspartate 4-semialdehyde + NADH + H+ (R01773, EC 1.1.1.3). Catalysed by homoserine dehydrogenase: DM78_1713. Alternatively: L-Homoserine + NADP+ <=> L-Aspartate 4-semialdehyde + NADPH + H+ (R01775, EC 1.1.1.3). Catalysed by homoserine dehydrogenase: DM78_1713.
Step 4: L-Homoserine => O-Phospho-L-homoserine. ATP + L-Homoserine <=> ADP + O-Phospho-L-homoserine (R01771, EC 2.7.1.39). Catalysed by homoserine kinase type II: thrB (DM78_4730).
Step 5: O-Phospho-L-homoserine => L-Threonine. O-Phospho-L-homoserine + H2O <=> L-Threonine + Orthophosphate (R01466, EC 4.2.3.1). Catalysed by threonine synthase: thrC (DM78_1712).

Reaction sequence 9
Step 1: D-Fructose 6-phosphate + D-Glyceraldehyde 3-phosphate <=> D-Erythrose 4-phosphate + D-Xylulose 5-phosphate (R01067, EC 2.2.1.1). Catalysed by transketolase: DM78_1935, DM78_1936, tkt (DM78_643).
Step 2: D-Erythrose 4-phosphate + D-Fructose 6-phosphate <=> Sedoheptulose 7-phosphate + D-Glyceraldehyde 3-phosphate. Sedoheptulose 7-phosphate + D-Glyceraldehyde 3-phosphate <=> D-Erythrose 4-phosphate + D-Fructose 6-phosphate (R08575, EC 2.2.1.2). Catalysed by transaldolase: tal (DM78_2477).
Step 3: Sedoheptulose 7-phosphate + D-Glyceraldehyde 3-phosphate <=> D-Ribose 5-phosphate + D-Xylulose 5-phosphate (R01641, EC 2.2.1.1). Catalysed by transketolase: DM78_1935, DM78_1936, tkt.
Step 4: D-Xylulose 5-phosphate <=> D-Ribulose 5-phosphate. D-Ribulose 5-phosphate <=> D-Xylulose 5-phosphate (R01529, EC 5.1.3.1). Catalysed by ribulose-phosphate 3-epimerase: rpe (DM78_3592).
Step 5: D-Ribulose 5-phosphate <=> D-Ribose 5-phosphate. D-Ribose 5-phosphate <=> D-Ribulose 5-phosphate (R01056, EC 5.3.1.6). Catalysed by ribose 5-phosphate isomerase A: rpiA (DM78_1338); ribose 5-phosphate isomerase B: rpiB (DM78_4878).

Reaction sequence 10
Step 1: 3-Phospho-D-glycerate <=> 3-Phosphonooxypyruvate. 3-Phospho-D-glycerate + NAD+ <=> 3-Phosphonooxypyruvate + NADH + H+ (R01513, EC 1.1.1.95). Catalysed by D-3-phosphoglycerate dehydrogenase / 2-oxoglutarate reductase: DM78_450.
Step 2: 3-Phosphonooxypyruvate <=> O-Phospho-L-serine. O-Phospho-L-serine + 2-Oxoglutarate <=> 3-Phosphonooxypyruvate + L-Glutamate (R04173, EC 2.6.1.52). Catalysed by phosphoserine aminotransferase: serC (DM78_1037), serC (DM78_1932).
Step 3: O-Phospho-L-serine => L-Serine. O-Phospho-L-serine + H2O <=> L-Serine + Orthophosphate (R00582, EC 3.1.3.3). Catalysed by phosphoserine phosphatase: serB (DM78_1645).

Reaction sequence 11
Step 1: Chorismate <=> Prephenate (R01715, EC 5.4.99.5). Catalysed by chorismate mutase: DM78_992; chorismate mutase / prephenate dehydratase: pheA (DM78_1038).
Step 2: Prephenate => Phenylpyruvate. Prephenate <=> Phenylpyruvate + H2O + CO2 (R01373, EC 4.2.1.51, 4.2.1.91). Catalysed by cyclohexadienyl dehydratase: pheC (DM78_90); chorismate mutase / prephenate dehydratase: pheA.
Step 3: Phenylpyruvate => L-Phenylalanine. L-Phenylalanine + 2-Oxoglutarate <=> Phenylpyruvate + L-Glutamate (R00694, EC 2.6.1.57, 2.6.1.9). Catalysed by histidinol-phosphate aminotransferase: hisC, DM78_1500; aromatic-amino-acid transaminase: tyrB (DM78_3224), DM78_3971.

Reaction sequence 12
Step 1: Oxaloacetate + Acetyl-CoA => Citrate. Citrate + CoA <=> Acetyl-CoA + H2O + Oxaloacetate (R00351, EC 2.3.3.1, 2.3.3.5). Catalysed by citrate synthase: gltA (DM78_4925); 2-methylcitrate synthase: DM78_4833.
Step 2: Citrate => Isocitrate. Citrate <=> cis-Aconitate + H2O (R01325, EC 4.2.1.3). Catalysed by aconitate hydratase A / 2-methylisocitrate dehydratase: acnA (DM78_4914). Then: Isocitrate <=> cis-Aconitate + H2O (R01900, EC 4.2.1.3). Catalysed by aconitate hydratase A / 2-methylisocitrate dehydratase: acnA. Alternatively: Citrate <=> Isocitrate (R01324, EC 4.2.1.3). Catalysed by aconitate hydratase A / 2-methylisocitrate dehydratase: acnA.
Step 3: Isocitrate => 2-Oxoglutarate. Isocitrate + NADP+ <=> Oxalosuccinate + NADPH + H+ (R01899, EC 1.1.1.42). Catalysed by isocitrate dehydrogenase: icd (DM78_860). Then: Oxalosuccinate <=> 2-Oxoglutarate + CO2 (R00268, EC 1.1.1.42). Catalysed by isocitrate dehydrogenase: icd. Alternatively: Isocitrate + NADP+ <=> 2-Oxoglutarate + CO2 + NADPH + H+ (R00267, EC 1.1.1.42). Catalysed by isocitrate dehydrogenase: icd.

Reaction sequence 13
Step 1: L-Glutamate => L-Glutamyl 5-phosphate. ATP + L-Glutamate <=> ADP + L-Glutamyl 5-phosphate (R00239, EC 2.7.2.11). Catalysed by glutamate 5-kinase: proB (DM78_694).
Step 2: L-Glutamyl 5-phosphate => L-Glutamate 5-semialdehyde. L-Glutamate 5-semialdehyde + Orthophosphate + NADP+ <=> L-Glutamyl 5-phosphate + NADPH + H+ (R03313, EC 1.2.1.41). Catalysed by glutamate-5-semialdehyde dehydrogenase: proA (DM78_624).
Step 3: L-Glutamate 5-semialdehyde => (S)-1-Pyrroline-5-carboxylate. L-Glutamate 5-semialdehyde <=> (S)-1-Pyrroline-5-carboxylate + H2O (R03314). Non-enzymatic.
Step 4: (S)-1-Pyrroline-5-carboxylate => L-Proline. L-Proline + NADP+ <=> (S)-1-Pyrroline-5-carboxylate + NADPH + H+ (R01251, EC 1.5.1.2). Catalysed by pyrroline-5-carboxylate reductase: proC (DM78_589).

Reaction sequence 14
Step 1: Carbamoyl phosphate + L-Ornithine => L-Citrulline. Carbamoyl phosphate + L-Ornithine <=> Orthophosphate + L-Citrulline (R01398, EC 2.1.3.3). Catalysed by ornithine carbamoyltransferase: argF (DM78_1478), argF (DM78_225).
Step 2: L-Citrulline + L-Aspartate => N-(L-Arginino)succinate. ATP + L-Citrulline + L-Aspartate <=> AMP + Diphosphate + N-(L-Arginino)succinate (R01954, EC 6.3.4.5). Catalysed by argininosuccinate synthase: argG (DM78_1592), argG (DM78_2889).
Step 3: N-(L-Arginino)succinate => L-Arginine + Fumarate. N-(L-Arginino)succinate <=> Fumarate + L-Arginine (R01086, EC 4.3.2.1). Catalysed by argininosuccinate lyase: argH (DM78_1295), DM78_1586, argH (DM78_1591), DM78_1927.

Reaction sequence 15 (genes listed for only part of it)
Step 1: L-Aspartate => 4-Phospho-L-aspartate. Reaction R00480 (DM78_1955), as in step 1 of reaction sequence 2.
Step 2: 4-Phospho-L-aspartate => L-Aspartate 4-semialdehyde. Reaction R02291 (asd), as in step 2 of reaction sequence 2.
Step 3: L-Aspartate 4-semialdehyde => L-Homoserine. Reaction R01773 (DM78_1713), as in step 3 of reaction sequence 8. Alternatively: Reaction R01775 (DM78_1713), as in step 3 of reaction sequence 8.
Step 4: L-Homoserine => O-Succinyl-L-homoserine. Succinyl-CoA + L-Homoserine <=> CoA + O-Succinyl-L-homoserine (R01777, EC 2.3.1.46). Catalysed by homoserine O-acetyltransferase/O-succinyltransferase: metX (DM78_2718).
Step 5: O-Succinyl-L-homoserine => L-Cystathionine. Reaction R03260. No gene is listed for this step.
Step 6: From the product of step 3: L-Homoserine => O-Phospho-L-homoserine. Reaction R01771 (thrB), as in step 4 of reaction sequence 8.
Step 7: O-Phospho-L-homoserine => L-Cystathionine. Reaction R13363. No gene is listed for this step.
Step 8: L-Cystathionine => L-Homocysteine. L-Cystathionine + H2O <=> L-Homocysteine + Ammonia + Pyruvate (R01286, EC 4.4.1.13). Catalysed by cysteine-S-conjugate beta-lyase: metC (DM78_1646).
Step 9: L-Homocysteine => L-Methionine. 5-Methyltetrahydrofolate + L-Homocysteine <=> Tetrahydrofolate + L-Methionine (R00946, EC 2.1.1.13). Catalysed by 5-methyltetrahydrofolate--homocysteine methyltransferase: metH (DM78_2892), DM78_2893. Alternatively: 5-Methyltetrahydropteroyltri-L-glutamate + L-Homocysteine <=> Tetrahydropteroyltri-L-glutamate + L-Methionine (R04405, EC 2.1.1.14). Catalysed by 5-methyltetrahydropteroyltriglutamate--homocysteine methyltransferase: metE (DM78_1004).

Reaction sequence 16 (genes listed for only part of it)
Step 1: Pyruvate => (R)-2-Methylmalate. Reaction R07399. No gene is listed for this step.
Step 2: (R)-2-Methylmalate => 2-Methylmaleate. (R)-2-Methylmalate <=> 2-Methylmaleate + H2O (R03896, EC 4.2.1.35). Catalysed by 3-isopropylmalate/(R)-2-methylmalate dehydratase large subunit: leuC (DM78_4237); 3-isopropylmalate/(R)-2-methylmalate dehydratase small subunit: leuD (DM78_4235).
Step 3: 2-Methylmaleate => D-erythro-3-Methylmalate. 2-Methylmaleate + H2O <=> D-erythro-3-Methylmalate (R03898, EC 4.2.1.35). Catalysed by 3-isopropylmalate/(R)-2-methylmalate dehydratase large subunit: leuC; 3-isopropylmalate/(R)-2-methylmalate dehydratase small subunit: leuD.
Step 4: D-erythro-3-Methylmalate => 2-Oxobutanoate. 2-Oxobutanoate + CO2 + NADH + H+ <=> D-erythro-3-Methylmalate + NAD+ (R00994, EC 1.1.1.85). Catalysed by 3-isopropylmalate dehydrogenase: leuB (DM78_4234).

Further reactions
- N-Acetyl-L-citrulline => L-Citrulline. N-Acetyl-L-citrulline + H2O <=> Acetate + L-Citrulline (R09107, EC 3.5.1.16). Catalysed by acetylornithine deacetylase: argE.
- L-Threonine => 2-Oxobutanoate. L-Threonine <=> 2-Oxobutanoate + Ammonia (R00996, EC 4.3.1.19). Catalysed by threonine dehydratase: psdht (DM78_1812), ilvA (DM78_3723), ilvA (DM78_408).
- L-Methionine => S-Adenosyl-L-methionine. Orthophosphate + Diphosphate + S-Adenosyl-L-methionine <=> ATP + L-Methionine + H2O (R00177, EC 2.5.1.6). Catalysed by S-adenosylmethionine synthetase: metK (DM78_2735).
- S-Adenosyl-L-homocysteine => S-Ribosyl-L-homocysteine. S-Adenosyl-L-homocysteine + H2O <=> S-Ribosyl-L-homocysteine + Adenine (R00194, EC 3.2.2.9). Catalysed by adenosylhomocysteine nucleosidase: mtnN (DM78_2135).
- D-Fructose 1,6-bisphosphate <=> D-Glyceraldehyde 3-phosphate. D-Fructose 1,6-bisphosphate <=> Glycerone phosphate + D-Glyceraldehyde 3-phosphate (R01068, EC 4.1.2.13). Catalysed by fructose-bisphosphate aldolase, class II: fba (DM78_300).
- 3-(4-Hydroxyphenyl)pyruvate => L-Tyrosine. L-Tyrosine + 2-Oxoglutarate <=> 3-(4-Hydroxyphenyl)pyruvate + L-Glutamate (R00734, EC 2.6.1.57, 2.6.1.9). Catalysed by histidinol-phosphate aminotransferase: hisC, DM78_1500; aromatic-amino-acid transaminase: tyrB, DM78_3971.
- Prephenate => L-Arogenate. Oxaloacetate + L-Arogenate <=> L-Aspartate + Prephenate (R01731, EC 2.6.1.57). Catalysed by aromatic-amino-acid transaminase: tyrB, DM78_3971.
- L-Arogenate => L-Phenylalanine. L-Arogenate <=> L-Phenylalanine + H2O + CO2 (R00691, EC 4.2.1.51, 4.2.1.91). Catalysed by cyclohexadienyl dehydratase: pheC; chorismate mutase / prephenate dehydratase: pheA.
- L-Serine => O-Acetyl-L-serine. L-Serine + Acetyl-CoA <=> O-Acetyl-L-serine + CoA (R00586, EC 2.3.1.30). Catalysed by serine O-acetyltransferase: cysE (DM78_1964), DM78_3647, DM78_4532.
- D-Ribose 5-phosphate => 5-Phospho-alpha-D-ribose 1-diphosphate. ATP + D-Ribose 5-phosphate <=> AMP + 5-Phospho-alpha-D-ribose 1-diphosphate (R01049, EC 2.7.6.1). Catalysed by ribose-phosphate pyrophosphokinase: prs (DM78_755).
- L-Aspartate 4-semialdehyde => L-2,4-Diaminobutanoate. L-Glutamate + L-Aspartate 4-semialdehyde <=> 2-Oxoglutarate + L-2,4-Diaminobutanoate (R06977, EC 2.6.1.76). Catalysed by diaminobutyrate-2-oxoglutarate transaminase: DM78_3011, DM78_4159.
- 3-Methyl-2-oxobutanoic acid => alpha-Isopropylmalate. alpha-Isopropylmalate + CoA <=> Acetyl-CoA + 3-Methyl-2-oxobutanoic acid + H2O (R01213, EC 2.3.3.13). Catalysed by 2-isopropylmalate synthase: DM78_2385, leuA (DM78_741).
- alpha-Isopropylmalate => (2R,3S)-3-Isopropylmalate. (2R,3S)-3-Isopropylmalate <=> alpha-Isopropylmalate (R10170, EC 4.2.1.33). Catalysed by 3-isopropylmalate/(R)-2-methylmalate dehydratase large subunit: leuC; 3-isopropylmalate/(R)-2-methylmalate dehydratase small subunit: leuD.
- (2R,3S)-3-Isopropylmalate => 4-Methyl-2-oxopentanoate. (2R,3S)-3-Isopropylmalate + NAD+ <=> 4-Methyl-2-oxopentanoate + CO2 + NADH + H+ (R10052, EC 1.1.1.85). Catalysed by 3-isopropylmalate dehydrogenase: leuB.
- L-Aspartate => L-Asparagine. ATP + L-Aspartate + L-Glutamine + H2O <=> AMP + Diphosphate + L-Asparagine + L-Glutamate (R00578, EC 6.3.5.4). Catalysed by asparagine synthase (glutamine-hydrolysing): asnB (DM78_3434), asnB (DM78_358), asnB (DM78_4785).
- L-Glutamate => L-Glutamine. ATP + L-Glutamate + Ammonia <=> ADP + Orthophosphate + L-Glutamine (R00253, EC 6.3.1.2). Catalysed by glutamine synthetase: DM78_1237, glnA (DM78_2042).
- L-Glutamine => L-Glutamate. 2 L-Glutamate + NADP+ <=> L-Glutamine + 2-Oxoglutarate + NADPH + H+ (R00114, EC 1.4.1.13). Catalysed by glutamate synthase (NADPH) large chain: DM78_128; glutamate synthase (NADPH) small chain: gltD (DM78_129).
- L-Threonine <=> Glycine. L-Threonine <=> Glycine + Acetaldehyde (R00751, EC 4.1.2.48). Catalysed by threonine aldolase: ltaA (DM78_1585), ltaE (DM78_4860).
- Glycine <=> L-Serine. 5,10-Methylenetetrahydrofolate + Glycine + H2O <=> Tetrahydrofolate + L-Serine (R00945, EC 2.1.2.1). Catalysed by glycine hydroxymethyltransferase: DM78_2643, glyA2 (DM78_3530).
- L-Serine => Pyruvate. L-Serine <=> Pyruvate + Ammonia (R00220, EC 4.3.1.17, 4.3.1.19). Catalysed by L-serine dehydratase: DM78_34; threonine dehydratase: psdht, ilvA.
- 2-Oxoglutarate <=> L-Glutamate. L-Alanine + 2-Oxoglutarate <=> Pyruvate + L-Glutamate (R00258, EC 2.6.1.2). Catalysed by alanine-synthesizing transaminase: DM78_1714.
- (S)-1-Pyrroline-5-carboxylate => L-Proline. L-Proline + NAD+ <=> (S)-1-Pyrroline-5-carboxylate + NADH + H+ (R01248, EC 1.5.1.2). Catalysed by pyrroline-5-carboxylate reductase: proC.
- L-Phenylalanine => L-Tyrosine. Tetrahydrobiopterin + L-Phenylalanine + Oxygen <=> Dihydrobiopterin + L-Tyrosine + H2O (R01795, EC 1.14.16.1). Catalysed by phenylalanine-4-hydroxylase: phhA (DM78_58).
- O-Acetyl-L-serine => S-Sulfo-L-cysteine. O-Acetyl-L-serine + Thiosulfate <=> S-Sulfo-L-cysteine + Acetate (R03132, EC 2.5.1.144). Catalysed by S-sulfo-L-cysteine synthase (O-acetyl-L-serine-dependent): cysM (DM78_1049).
- L-Histidinol => L-Histidine. L-Histidinol + 2 NAD+ + H2O <=> L-Histidine + 2 NADH + 2 H+ (R01158, EC 1.1.1.23). Catalysed by histidinol dehydrogenase: hisD.
- L-Leucine <=> 4-Methyl-2-oxopentanoate. L-Leucine + 2-Oxoglutarate <=> 4-Methyl-2-oxopentanoate + L-Glutamate (R01090, EC 2.6.1.42). Catalysed by branched-chain amino acid aminotransferase: ilvE.

The pathway described above: Biosynthesis of amino acids - Burkholderia mallei 6
KEGG pathway bmae01230
Class: Pathway map

Modules complete in this genome
- Valine/isoleucine biosynthesis, pyruvate => valine / 2-oxobutanoate => isoleucine (M00019)
- Serine biosynthesis, glycerate-3P => serine (M00020)
- Shikimate pathway, phosphoenolpyruvate + erythrose-4P => chorismate (M00022)
- Tryptophan biosynthesis, chorismate => tryptophan (M00023)
- Phenylalanine biosynthesis, chorismate => phenylpyruvate => phenylalanine (M00024)
- Histidine biosynthesis, PRPP => histidine (M00026)
- Ornithine biosynthesis, glutamate => ornithine (M00028)
- Citrate cycle, first carbon oxidation, oxaloacetate => 2-oxoglutarate (M00010)
- Glycolysis, core module involving three-carbon compounds (M00002)
- PRPP biosynthesis, ribose-5P => PRPP (M00005)
- Pentose phosphate pathway, non-oxidative phase, fructose-6P => ribose-5P (M00007)
- Proline biosynthesis, glutamate => proline (M00015)
- Lysine biosynthesis, succinyl-DAP pathway, aspartate => lysine (M00016)
- Threonine biosynthesis, aspartate => homoserine => threonine (M00018)
- Isoleucine biosynthesis, threonine => 2-oxobutanoate => isoleucine (M00570)
- Leucine biosynthesis, 2-oxoisovalerate => 2-oxoisocaproate (M00432)
- Arginine biosynthesis, ornithine => arginine (M00844)
